CoA synthesis in Salmonella enterica subsp enterica serovar Agona str 33 A 05
Subsystem of AGORA2 Salmonella enterica subsp enterica serovar Agona str 33 A 05, a genome-scale metabolic model of Salmonella enterica subsp enterica serovar Agona str 33 A 05, version 2.01. It holds 13 reactions and 12 genes.

1. ATP:Pantothenate 4-Phosphotransferase (r0578), EC 2.7.1.33
   ATP + pantetheine <=> ADP + proton + Pantetheine 4-phosphate  (cytosol)
   Genes: 1265616.3.2912_7.peg
   MetaNetX MNXR5843

2. Phosphopantetheine Adenylyltransferase (Ec 2.7.7.3) (PTPAT)
   ATP + proton + Pantetheine 4-phosphate => Dephospho-CoA + Diphosphate  (cytosol)
   Genes: 1265616.3.1543_15.peg
   MetaNetX MNXR4514

3. Dephospho Coenzyme A Kinase (DPCOAK), EC 2.7.1.24
   ATP + Dephospho-CoA => ADP + Coenzyme A + proton  (cytosol)
   Genes: 1265616.3.436_12.peg
   Rhea 18248; KEGG R00130; MetaNetX MNXR97762

4. 2 dehydropantoate formaldehyde lyase 3 methyl 2 oxobutanoate forming (2DHPL)
   2-Dehydropantoate <=> 3-methyl-2-oxobutanoate + formaldehyde  (cytosol)
   Genes: SA33_RS27615
   MetaNetX MNXR7147

5. 3-methyl-2-oxobutanoate hydroxymethyltransferase (MOHMT), EC 2.1.2.11
   3-methyl-2-oxobutanoate + Water + 5,10-Methylenetetrahydrofolate => 2-Dehydropantoate + 5,6,7,8-Tetrahydrofolate  (cytosol)
   Genes: 1265616.3.3924.peg
   MetaNetX MNXR3626

6. 2-dehydropantoate 2-reductase (DPR), EC 1.1.1.169
   2-Dehydropantoate + proton + Nicotinamide adenine dinucleotide phosphate - reduced => Nicotinamide adenine dinucleotide phosphate + (R)-Pantoate  (cytosol)
   Genes: 1265616.3.2203.peg or 1265616.3.3684.peg

7. pantothenate synthase (PANTS), EC 6.3.2.1
   beta-alanine + ATP + (R)-Pantoate => AMP + proton + (R)-Pantothenate + Diphosphate  (cytosol)
   Genes: 1265616.3.3925.peg
   MetaNetX MNXR4088

8. Pantothenate Kinase (PNTK), EC 2.7.1.33
   ATP + (R)-Pantothenate => D-4-Phosphopantothenate + ADP + proton  (cytosol)
   Genes: 1265616.3.2912_7.peg
   Rhea 16376; KEGG R03018; MetaNetX MNXR103050

9. Phosphopantothenate-Cysteine Ligase (PPNCL3), EC 6.3.2.-, 6.3.2.5
   D-4-Phosphopantothenate + ATP + L-cysteine => N-((R)-4-Phosphopantothenoyl)-L-cysteine + AMP + proton + Diphosphate  (cytosol)
   Genes: SA33_RS13725
   Rhea 25159; KEGG R04230; MetaNetX MNXR103120

10. Phosphopantothenoylcysteine Decarboxylase (PPCDC), EC 4.1.1.36
   N-((R)-4-Phosphopantothenoyl)-L-cysteine + proton => Carbon dioxide + Pantetheine 4-phosphate  (cytosol)
   Genes: 1265616.3.1548.peg
   Rhea 16796; KEGG R03269; MetaNetX MNXR103098

11. (R)-4-Phosphopantothenate:L-Cysteine Ligase Ec:6.3.2.5 (r0671)
   D-4-Phosphopantothenate + CTP + L-cysteine => N-((R)-4-Phosphopantothenoyl)-L-cysteine + CMP + proton + Diphosphate  (cytosol)
   Genes: 1265616.3.1548.peg
   MetaNetX MNXR4400

12. acyl-carrier protein synthase (ACPS1), EC 2.7.8.7
   apoprotein + Coenzyme A => acyl carrier protein + proton + adenosine 3,5-bismonophosphate(4-)  (cytosol)
   Genes: SA33_RS23385
   MetaNetX MNXR81542

13. [acyl-carrier-protein] phosphodiesterase (ACPpds), EC 3.1.4.14
   acyl carrier protein + Water => apoprotein + proton + Pantetheine 4-phosphate  (cytosol)
   Genes: SA33_RS16930
   MetaNetX MNXR81549

Genes: SA33_RS27615, SA33_RS23385, SA33_RS16930, 1265616.3.436_12.peg, 1265616.3.2203.peg, 1265616.3.3684.peg, 1265616.3.3924.peg, 1265616.3.3925.peg, 1265616.3.2912_7.peg, 1265616.3.1548.peg, SA33_RS13725, 1265616.3.1543_15.peg